One subsystem of KBase model GCF_000019965.1, a genome-scale metabolic model of Opitutus terrae PB90-1: 3 reactions and 3 genes.
The model file names no subsystems; reactions are grouped by the subsystem or pathway that their identifiers have in BiGG, VMH, KEGG or MetaCyc, so a group may be only a fragment of its pathway.

1. AMP,sulfite:thioredoxin-disulfide oxidoreductase(adenosine-5'-phosphosulfate-forming), EC 1.8.4.10
   APS + trdrd → AMP + H+ + Sulfite + trdox  (cytosol)
   Genes: OTER_RS12320

2. hydrogen-sulfide:NADP+ oxidoreductase, EC 1.8.1.2, 1.8.2.2
   3 H2O + 3 NADP + H2S ⇌ 3 NADPH + 3 H+ + Sulfite  (cytosol)
   Genes: OTER_RS08855 and OTER_RS12325

3. adenosine 3',5'-bisphosphate,sulfite:oxidized-thioredoxin oxidoreductase (3'-phosphoadenosine-5'-phosphosulfate -forming), EC 1.8.4.8
   3-phosphoadenylylsulfate + trdrd → Adenosine 3-5-bisphosphate + H+ + Sulfite + trdox  (cytosol)
   Genes: OTER_RS12320

Subsystem: Sulfur metabolism